927787.3 (emmamglass/ProbioticsAndWomensHealth): Vitamin B6 metabolism
Organism: Microbulbifer mangrovi
12 reactions and 11 genes.
The model file names no subsystems; reactions are grouped by the subsystem or pathway that their identifiers have in BiGG, VMH, KEGG or MetaCyc, so a group may be only a fragment of its pathway.
Gene identifiers with a prefix, such as abas:ACPOL_4291, appear to be sequence matches in KEGG and can belong to other species.

- Pyridoxol + NADP <=> Pyridoxal + NADPH + H+ in the cytosol. PYRIDOXINE-4-DEHYDROGENASE-RXN (EC 1.1.1.65), encoded by abas:ACPOL_4291 or tcu:Tcur_0033.
- H2O + NAD + D-Erythrose4-phosphate <=> 4-Phosphoerythronate + NADH + 2 H+ in the cytosol. D-erythrose 4-phosphate:NAD+ oxidoreductase (EC 1.2.1.72), encoded by mhyd:GTQ55_02405.
- NAD + 4-Phosphoerythronate <=> 2-Oxo-3-hydroxy-4-phosphobutanoate + NADH + H+ in the cytosol. 4-phospho-D-erythronate:NAD+ 2-oxidoreductase (EC 1.1.1.290), encoded by mhyd:GTQ55_12395.
- 4-(Phosphonooxy)-threonine + 2-Oxoglutarate <=> L-Glutamate + 2-Oxo-3-hydroxy-4-phosphobutanoate in the cytosol. O-Phospho-4-hydroxy-L-threonine:2-oxoglutarate aminotransferase (EC 2.6.1.52), encoded by mhyd:GTQ55_10765.
- 4-(Phosphonooxy)-threonine + NAD <=> 2-Amino-3-oxo-4-phosphonooxybutyrate + NADH + H+ in the cytosol. NAD-dependent threonine 4-phosphate dehydrogenase (EC 1.1.1.262), encoded by rhj:HZY79_12550 or mhyd:GTQ55_16090.
- H+ + 2-Amino-3-oxo-4-phosphonooxybutyrate => 3-Amino-2-oxopropyl phosphate + CO2 in the cytosol. rxn05116, encoded by rhj:HZY79_12550 or mhyd:GTQ55_16090.
- 3-Amino-2-oxopropyl phosphate + 1-deoxy-D-xylulose5-phosphate => Pyridoxine phosphate + 2 H2O + Phosphate + H+ in the cytosol. pyridoxine 5'-phosphate synthase (EC 2.6.99.2), encoded by ctt:CtCNB1_0984 or mhyd:GTQ55_11520.
- O2 + Pyridoxine phosphate => Pyridoxal phosphate + H2O2 in the cytosol. 1.4.3.5 (Plastidal), encoded by mhyd:GTQ55_11635.
- H2O + 4-(Phosphonooxy)-threonine => 4-Hydroxy-L-threonine + Phosphate in the cytosol. O-Phospho-4-hydroxy-L-threonine phospho-lyase (adding water) (EC 4.2.3.1), encoded by mhyd:GTQ55_11280.
- Pyridoxamine phosphate + H2O + O2 => NH3 + Pyridoxal phosphate + H2O2 in the cytosol. 1.4.3.5 (Plastidal), encoded by mhyd:GTQ55_11635.
- O2 + Pyridoxol => H2O2 + Pyridoxal in the cytosol. Pyridoxine:oxygen oxidoreductase (deaminating) (EC 1.1.3.12, 1.4.3.5), encoded by mhyd:GTQ55_11635.
- PM + H2O + O2 => NH3 + H2O2 + Pyridoxal in the cytosol. Pyridoxamine:oxygen oxidoreductase (deaminating) (EC 1.4.3.5), encoded by mhyd:GTQ55_11635.

Genes: abas:ACPOL_4291, tcu:Tcur_0033, mhyd:GTQ55_02405, rhj:HZY79_12550, mhyd:GTQ55_16090, mhyd:GTQ55_12395, ctt:CtCNB1_0984, mhyd:GTQ55_11520, mhyd:GTQ55_10765, mhyd:GTQ55_11280, mhyd:GTQ55_11635